One subsystem of 2702.149 (emmamglass/Gardnerella_Pangenome), a genome-scale metabolic model of Gardnerella vaginalis: 67 reactions and 71 genes.
The model file names no subsystems; reactions are grouped by the subsystem or pathway that their identifiers have in BiGG, VMH, KEGG or MetaCyc, so a group may be only a fragment of its pathway.
Gene identifiers with a prefix, such as gvg:HMPREF0421_20519, appear to be sequence matches in KEGG and can belong to other species.

1. Deoxyadenosine 5'-Triphosphate:Dna Deoxynucleotidyltransferase (Dna-Directed), EC 2.7.7.7
   PPi → dATP  (cytosol)
   Genes: gvg:HMPREF0421_20519 or sphd:HY78_02190 or gvh:HMPREF9231_0991 or gvg:HMPREF0421_21184 or sti:Sthe_0940 or gvg:HMPREF0421_20044 or hho:HydHO_0530 or gvh:HMPREF9231_0002 or gvh:HMPREF9231_0826 or brm:Bmur_2247 or gvh:HMPREF9231_1282

2. dATP:pyruvate 2-O-phosphotransferase, EC 2.7.1.40
   Phosphoenolpyruvate + H+ + dADP ⇌ Pyruvate + dATP  (cytosol)
   Genes: gvg:HMPREF0421_20976

3. GTP:pyruvate 2-O-phosphotransferase, EC 2.7.1.40
   GDP + Phosphoenolpyruvate + H+ ⇌ Pyruvate + GTP  (cytosol)
   Genes: gvg:HMPREF0421_20976

4. dATP:pyruvate O2-phosphotransferase, EC 2.7.1.40
   Phosphoenolpyruvate + H+ + dGDP ⇌ Pyruvate + dGTP  (cytosol)
   Genes: gvg:HMPREF0421_20976

5. 2'-Deoxyguanosine 5'-triphosphate diphosphohydrolase, EC 3.6.1.-, 3.6.1.19
   H2O + dGTP → PPi + 2 H+ + dGMP  (cytosol)
   Genes: cst:CLOST_0588 or hadh:FRZ61_49710 or gvh:HMPREF9231_1158

6. 2'-Deoxyguanosine 5'-monophosphate phosphohydrolase, EC 3.1.3.5
   dGMP + H2O → Deoxyguanosine + Phosphate  (cytosol)
   Genes: bih:BIP78_1623

7. dGTP triphosphohydrolase, EC 3.1.5.1
   H2O + dGTP ⇌ Triphosphate + Deoxyguanosine + H+  (cytosol)
   Genes: gvg:HMPREF0421_20910

8. Dgmp Phosphotransferase, EC 2.7.4.12, 2.7.4.8
   ATP + H+ + dGMP ⇌ ADP + dGDP  (cytosol)
   Genes: gvg:HMPREF0421_20760

9. 2'-Deoxyguanosine 5'-diphosphate:oxidized-thioredoxin, EC 1.17.4.1
   GDP + trdrd ⇌ dGDP + H2O + trdox  (cytosol)
   Genes: mev:Metev_0772 or gvg:HMPREF0421_21333 or gvg:HMPREF0421_21332

10. 2'-Deoxyadenosine 5'-diphosphate:oxidized-thioredoxin, EC 1.17.4.1
   ADP + trdrd ⇌ H2O + dADP + trdox  (cytosol)
   Genes: mev:Metev_0772 or gvg:HMPREF0421_21333 or gvg:HMPREF0421_21332

11. Atp:Damp Phosphotransferase, EC 2.7.4.11, 2.7.4.3
   ATP + H+ + dAMP ⇌ dADP + ADP  (cytosol)
   Genes: gvg:HMPREF0421_21262

12. Deoxyguanosine 5'-Triphosphate:Dna Deoxynucleotidyltransferase (Dna-Directed), EC 2.7.7.7
   PPi → dGTP  (cytosol)
   Genes: gvg:HMPREF0421_20519 or sphd:HY78_02190 or gvh:HMPREF9231_0991 or gvg:HMPREF0421_21184 or sti:Sthe_0940 or gvg:HMPREF0421_20044 or hho:HydHO_0530 or gvh:HMPREF9231_0002 or gvh:HMPREF9231_0826 or brm:Bmur_2247 or gvh:HMPREF9231_1282

13. Glutamine Ribosylpyrophosphate 5-Phosphate Amidotransferase, EC 2.4.2.14
   H2O + L-Glutamine + PRPP → 5-Phosphoribosylamine + PPi + L-Glutamate + H+  (cytosol)
   Genes: gvg:HMPREF0421_20875

14. Phosphoribosylglycinamide Synthetase, EC 6.3.4.13
   ATP + Glycine + 5-Phosphoribosylamine → ADP + Phosphate + H+ + GAR  (cytosol)
   Genes: gvg:HMPREF0421_20877

15. Phosphoribosylglycinamide Formyltransferase, EC 2.1.2.2
   10-Formyltetrahydrofolate + GAR ⇌ H+ + Tetrahydrofolate + N-Formyl-GAR  (cytosol)
   Genes: gvh:HMPREF9231_0696

16. 10-Formyltetrahydrofolate:5'-phosphoribosyl-5-amino-4-, EC 2.1.2.3
   10-Formyltetrahydrofolate + AICAR ⇌ FAICAR + Tetrahydrofolate  (cytosol)
   Genes: gvh:HMPREF9231_0718

17. IMP 1,2-hydrolase (decyclizing), EC 2.1.2.3, 3.5.4.10
   FAICAR → H2O + IMP  (cytosol)
   Genes: gvh:HMPREF9231_0718

18. IMP dehydrogenase, EC 1.1.1.205
   IMP + H2O + NAD ⇌ XMP + NADH + H+  (cytosol)
   Genes: gvh:HMPREF9231_0768 or gvg:HMPREF0421_20943

19. Xanthosine 5'-Phosphate Phosphohydrolase, EC 3.1.3.5
   H2O + XMP → Xanthosine + Phosphate  (cytosol)
   Genes: bih:BIP78_1623

20. RXN0-363, EC 3.2.2.1, 3.2.2.8
   H2O + Xanthosine ⇌ D-Ribose + XAN  (cytosol)
   Genes: gvh:HMPREF9231_0670 or gvh:HMPREF9231_1032 or gvg:HMPREF0421_21146

21. Xmp:Pyrophosphate Phosphoribosyltransferase, EC 2.4.2.22, 2.4.2.8
   XAN + PRPP → PPi + H+ + XMP  (cytosol)
   Genes: gvg:HMPREF0421_20441 or gvh:HMPREF9231_0433

22. Gmp Synthetase, EC 6.3.4.1, 6.3.5.2
   ATP + NH3 + XMP → PPi + AMP + 3 H+ + GMP  (cytosol)
   Genes: gvh:HMPREF9231_0973

23. 5'-AMP nucleotidase, EC 3.1.3.5
   GMP + H2O ⇌ Guanosine + Phosphate  (cytosol)
   Genes: bih:BIP78_1623

24. Guanosine ribohydrolase, EC 3.2.2.1
   H2O + Guanosine ⇌ Guanine + beta-D-Ribofuranose  (cytosol)
   Genes: gvh:HMPREF9231_0670 or gvh:HMPREF9231_1032 or gvg:HMPREF0421_21146

25. Diphosphate 5-Phospho-Alpha-D-Ribosyltransferase, EC 2.4.2.22, 2.4.2.7, 2.4.2.8
   Guanine + PRPP → PPi + H+ + GMP  (cytosol)
   Genes: syf:Synpcc7942_2454 or gvg:HMPREF0421_20441 or gvh:HMPREF9231_0433 or gvg:HMPREF0421_20854

26. Guanylate Kinase, EC 2.7.4.8
   ATP + H+ + GMP ⇌ ADP + GDP  (cytosol)
   Genes: gvg:HMPREF0421_20760

27. Inosinase, EC 3.2.2.1, 3.2.2.2
   H2O + Inosine ⇌ HYXN + beta-D-Ribofuranose  (cytosol)
   Genes: gvh:HMPREF9231_0670 or gvh:HMPREF9231_1032 or gvg:HMPREF0421_21146

28. Hypoxanthine Phosphoribosyltransferase, EC 2.4.2.8
   HYXN + PRPP → PPi + H+ + IMP  (cytosol)
   Genes: gvg:HMPREF0421_20441

29. 5'-AMP nucleotidase, EC 3.1.3.5, 3.1.3.99
   H2O + IMP ⇌ Inosine + Phosphate  (cytosol)
   Genes: bih:BIP78_1623

30. ADENYLOSUCCINATE-SYNTHASE-RXN, EC 6.3.4.4
   GTP + L-Aspartate + IMP → Phosphate + GDP + 2 H+ + Adenylosuccinate  (cytosol)
   Genes: gvg:HMPREF0421_20055

31. 6-N-(1,2-dicarboxyethyl)AMP AMP-lyase, EC 4.3.2.2
   Adenylosuccinate ⇌ AMP + Fumarate  (cytosol)
   Genes: gvh:HMPREF9231_0908

32. 6-N-(1,2-Dicarboxyethyl)Amp Amp-Lyase, EC 4.3.2.2
   SAICAR ⇌ AICAR + Fumarate  (cytosol)
   Genes: gvh:HMPREF9231_0908

33. N-Ribosyladenine Ribohydrolase, EC 3.2.2.1, 3.2.2.7
   H2O + Adenosine ⇌ Adenine + beta-D-Ribofuranose  (cytosol)
   Genes: gvh:HMPREF9231_0670 or gvh:HMPREF9231_1032 or gvg:HMPREF0421_21146

34. Amp Phosphoribohydrolase, EC 3.2.2.4
   H2O + AMP ⇌ Adenine + alpha-D-Ribose 5-phosphate  (cytosol)
   Genes: prag:EKN56_03970

35. ADENPRIBOSYLTRAN-RXN, EC 2.4.2.7, 2.4.2.8
   PRPP + Adenine → PPi + AMP + H+  (cytosol)
   Genes: syf:Synpcc7942_2454 or gvg:HMPREF0421_20441 or gvg:HMPREF0421_20854

36. GMP synthase, EC 6.3.5.2
   H2O + ATP + L-Glutamine + XMP → PPi + AMP + L-Glutamate + 3 H+ + GMP  (cytosol)
   Genes: gvh:HMPREF9231_0973

37. Phosphoribosylformylglycinamidine Synthase, EC 6.3.5.3
   H2O + ATP + L-Glutamine + N-Formyl-GAR → ADP + Phosphate + L-Glutamate + H+ + 5'-Phosphoribosylformylglycinamidine  (cytosol)
   Genes: gvh:HMPREF9231_0694

38. Phosphoribosylformylglycinamidine Cyclo-Ligase, EC 6.3.3.1
   5'-Phosphoribosylformylglycinamidine + ATP ⇌ AIR + ADP + Phosphate + H+  (cytosol)
   Genes: erm:EYR00_11420 or ruk:A4V00_16220 or gvh:HMPREF9231_0692 or clt:CM240_2724

39. 5-Amino-1-(5-Phospho-D-Ribosyl)Imidazole:Carbon-Dioxide Ligase (Adp-Forming), EC 6.3.4.18
   ATP + H2CO3 + AIR → 5-phosphoribosyl-5-carboxyaminoimidazole + ADP + Phosphate + 2 H+  (cytosol)
   Genes: gvg:HMPREF0421_20882

40. Polyribonucleotide:Phosphate Guanylyltransferase, EC 2.7.7.8
   Phosphate → GDP  (cytosol)
   Genes: gvh:HMPREF9231_1219

41. Polyribonucleotide:Phosphate Adenylyltransferase, EC 2.7.7.8
   Phosphate → ADP  (cytosol)
   Genes: gvh:HMPREF9231_1219

42. Adenylate Cyclase, Nucleus, EC 4.6.1.1
   ATP → cAMP + PPi + H+  (cytosol)
   Genes: ter:Tery_3412 or arp:NIES39_A07050 or aba:Acid345_2395 or teh:GKE56_07695

43. Guanylate Cyclase, Nucleus, EC 4.6.1.1, 4.6.1.2
   GTP → cGMP + PPi + H+  (cytosol)
   Genes: ter:Tery_3412 or arp:NIES39_A07050 or aba:Acid345_2395 or teh:GKE56_07695

44. 5'-Nucleotidase, EC 3.1.3.5
   H2O + AMP → Phosphate + Adenosine  (cytosol)
   Genes: bih:BIP78_1623

45. 2'-Deoxyadenosine 5'-monophosphate phosphohydrolase, EC 3.1.3.5
   dAMP + H2O → Deoxyadenosine + Phosphate  (cytosol)
   Genes: bih:BIP78_1623

46. 5-carboxyamino-1-(5-phospho-D-ribosyl)imidazole carboxymutase, EC 5.4.99.18
   5'-Phosphoribosyl-4-carboxy-5-aminoimidazole → 5-phosphoribosyl-5-carboxyaminoimidazole + H+  (cytosol)
   Genes: gvg:HMPREF0421_20883

47. 3.6.4.9-RXN, EC 3.6.1.15, 3.6.1.3, 3.6.1.5
   H2O + ATP → ADP + Phosphate + H+  (cytosol)
   Genes: cmq:B840_02390 or cki:Calkr_2296 or cben:EG339_12470

48. Gtp Diphosphokinase, EC 2.7.6.5
   ATP + GTP ⇌ Guanosine 5'-triphosphate,3'-diphosphate + AMP + 2 H+  (cytosol)
   Genes: gvg:HMPREF0421_21112 or gvh:HMPREF9231_0928

49. Guanosine-5'-Triphosphate,3'-Diphosphate Pyrophosphatase, EC 3.6.1.11, 3.6.1.40
   H2O + Guanosine 5'-triphosphate,3'-diphosphate → Phosphate + H+ + Guanosine 3',5'-bis(diphosphate)  (cytosol)
   Genes: gvg:HMPREF0421_20721

50. Guanosine-3',5'-bis(diphosphate) 3'-pyrophosphohydrolase, EC 3.1.7.2
   Guanosine 3',5'-bis(diphosphate) + H2O → PPi + GDP  (cytosol)
   Genes: gvh:HMPREF9231_0928

51. 2'-Deoxyinosine-5'-triphosphate pyrophosphohydrolase, EC 3.6.1.-, 3.6.1.19
   dITP + H2O → dIMP + PPi + 2 H+  (cytosol)
   Genes: cst:CLOST_0588 or hadh:FRZ61_49710 or gvh:HMPREF9231_1158

52. GTP diphosphohydrolase (diphosphate-forming), EC 3.6.1.19, 3.6.1.8
   H2O + GTP → PPi + 2 H+ + GMP  (cytosol)
   Genes: cst:CLOST_0588 or hadh:FRZ61_49710 or gvh:HMPREF9231_1158

53. Inosine 5'-triphosphate pyrophosphohydrolase, EC 3.6.1.-, 3.6.1.19, 3.6.1.8
   ITP + H2O → PPi + 2 H+ + IMP  (cytosol)
   Genes: cst:CLOST_0588 or hadh:FRZ61_49710 or gvh:HMPREF9231_1158

54. Sulfate Adenylyltransferase, EC 2.7.7.4
   APS + PPi → Sulfate + ATP  (cytosol)
   Genes: abq:ABAZ39_06030 or pmob:HG718_01310 or azt:TSH58p_03810 or gak:X907_0578 or rpe:RPE_1761

55. Adenylylsulfate Kinase, EC 2.7.1.25
   ATP + APS ⇌ 3-phosphoadenylylsulfate + ADP + H+  (cytosol)
   Genes: abq:ABAZ39_06030 or pmob:HG718_01310 or azt:TSH58p_03810 or cgd:CR3_0514 or gak:X907_0578 or rpe:RPE_1761

56. P1,P4-Bis(5'-nucleosyl)-tetraphosphate nucleotidohydrolase, EC 3.6.1.17
   XppppX + H2O → H+ + XMP + XTP  (cytosol)
   Genes: pas:Pars_2202

57. XTP pyrophosphohydrolase, EC 3.6.1.-, 3.6.1.19, 3.6.1.66
   XTP + H2O → PPi + 2 H+ + XMP  (cytosol)
   Genes: cst:CLOST_0588 or hadh:FRZ61_49710 or gvh:HMPREF9231_1158

58. Bis(5'-Nucleosyl)-Tetraphosphatase (Asymmetrical), EC 3.6.1.17
   GppppG + H2O → GTP + H+ + GMP  (cytosol)
   Genes: pas:Pars_2202

59. Phosphoribosylaminoimidazole-Succinocarboxamide Synthetase, EC 6.3.2.6
   ATP + L-Aspartate + 5'-Phosphoribosyl-4-carboxy-5-aminoimidazole → ADP + Phosphate + 2 H+ + SAICAR  (cytosol)
   Genes: gvh:HMPREF9231_0695

60. AMP polynucleotidylexotransferase, EC 2.7.7.19, 2.7.7.48, 2.7.7.6
   PPi → ATP  (cytosol)
   Genes: gvh:HMPREF9231_0803 or gvg:HMPREF0421_21258 or gvg:HMPREF0421_21209 or gvg:HMPREF0421_21208

61. Gtp:Rna Guanylyltransferase (Dna-Directed), EC 2.7.7.48, 2.7.7.6
   PPi → GTP  (cytosol)
   Genes: gvh:HMPREF9231_0803 or gvg:HMPREF0421_21258 or gvg:HMPREF0421_21209 or gvg:HMPREF0421_21208

62. 1-(5'-Phosphoribosyl)-5-Amino-4-Imidazolecarboxamide:Pyrophosphate Phosphoribosyltransferase, EC 2.4.2.7
   5-Amino-4-imidazolecarboxyamide + PRPP → AICAR + PPi + H+  (cytosol)
   Genes: syf:Synpcc7942_2454 or gvg:HMPREF0421_20854

63. Adenylokinase, EC 2.7.4.3
   ATP + AMP + H+ ⇌ 2 ADP  (cytosol)
   Genes: gvg:HMPREF0421_21262

64. APS:ATP adenylyltransferase, EC 2.7.7.53
   ATP + APS → Sulfate + H+ + AppppA  (cytosol)
   Genes: cef:CE0265

65. P1,P4-Bis(5'-Adenosyl)-Tetraphosphate Adenylohydrolase, EC 3.6.1.17, 3.6.1.61
   AppppA + H2O ⇌ ATP + AMP + H+  (cytosol)
   Genes: pas:Pars_2202

66. ADP:ATP adenylyltransferase, EC 2.7.7.53
   ATP + ADP → Phosphate + H+ + AppppA  (cytosol)
   Genes: cef:CE0265

67. Adp-Ribose Pyrophosphatase, EC 3.6.1.-, 3.6.1.13, 3.6.1.21
   ADPribose + H2O → AMP + 2 H+ + ribose-5-phosphate  (cytosol)
   Genes: abf:AMK58_07700

Subsystem: Purine metabolism